One subsystem of SRR9220773.asm1 (Gibbons-Lab/2021_microbiome_course_data), a genome-scale metabolic model of an organism or community that the file does not name: 22 reactions and 9 genes.
The model file names no subsystems; reactions are grouped by the subsystem or pathway that their identifiers have in BiGG, VMH, KEGG or MetaCyc, so a group may be only a fragment of its pathway.

1. D-alanine-D-alanine dipeptidase, EC 3.4.13.22
   D-Alanyl-D-alanine + H2O => 2 D-Alanine  (cytosol)
   Genes: k141_20_883
   Rhea 20661, 20662; KEGG R07651; MetaNetX MNXR95675

2. L-alanyl-gamma-L-glutamate peptidase, EC 3.4.13.18
   L-alanine-L-glutamate + H2O => L-Alanine + L-Glutamate  (cytosol)
   Rhea 29335, 29336; MetaNetX MNXR101011

3. Murein D,D-endopeptidase (murein3px4p) (periplasm)
   H2O + Two disacharide linked murein units, tripeptide crosslinked tetrapeptide (A2pm->D-ala) (middle of chain) => Two linked disacharide tetrapeptide and tripeptide murein units (uncrosslinked, middle of chain)  (periplasm)
   MetaNetX MNXR101435

4. Murein lytic transglycosylase (murein4p3p) (periplasm)
   Two linked disacharide tetrapeptide and tripeptide murein units (uncrosslinked, middle of chain) => N-Acetyl-D-glucosamine(anhydrous)N-Acetylmuramyl-tripeptide + N-Acetyl-D-glucosamine(anhydrous)N-Acetylmuramyl-tetrapeptide  (periplasm)
   MetaNetX MNXR143246

5. N-Acetyl-D-glucosamine(anhydrous)N-Acetylmuramyl-tripeptide amidase (periplasm)
   N-Acetyl-D-glucosamine(anhydrous)N-Acetylmuramyl-tripeptide + H2O => L-alanine-D-glutamate-meso-2,6-diaminoheptanedioate + N-Acetyl-D-glucosamine(anhydrous)N-Acetylmuramic acid  (periplasm)
   MetaNetX MNXR95543

6. Tripeptide (LalaDgluMdap) transport via ABC system (periplasm)
   L-alanine-D-glutamate-meso-2,6-diaminoheptanedioate [periplasm] + ATP [cytosol] + H2O [cytosol] => L-alanine-D-glutamate-meso-2,6-diaminoheptanedioate [cytosol] + ADP [cytosol] + H+ [cytosol] + Phosphate [cytosol]
   Genes: k141_22_70 or (k141_20_585 and k141_20_586 and k141_20_588) or (k141_20_585 and k141_20_586 and k141_22_72) or (k141_20_586 and k141_20_588 and k141_22_70) or (k141_20_586 and k141_22_40 and k141_22_70) or (k141_20_586 and k141_22_70 and k141_22_72)
   MetaNetX MNXR94970

7. UDP-N-acetylmuramate:L-alanyl-gamma-D-glutamyl-meso-diaminopimelate ligase
   L-alanine-D-glutamate-meso-2,6-diaminoheptanedioate + ATP + UDP-N-acetylmuramate => ADP + H+ + Phosphate + UDP-N-acetylmuramoyl-L-alanyl-D-gamma-glutamyl-meso-2,6-diaminopimelate  (cytosol)
   Genes: k141_22_79
   MetaNetX MNXR143440

8. GlcNAc-anhMurNAc transport in via proton symport (periplasm)
   N-Acetyl-D-glucosamine(anhydrous)N-Acetylmuramic acid [periplasm] + H+ [periplasm] => N-Acetyl-D-glucosamine(anhydrous)N-Acetylmuramic acid [cytosol] + H+ [cytosol]
   MetaNetX MNXR95555

9. N-Acetyl-D-glucosamine(anhydrous)N-Acetylmuramyl beta -1,4-N-acetylglucosaminidase
   N-Acetyl-D-glucosamine(anhydrous)N-Acetylmuramic acid + H2O => N-Acetyl-D-glucosamine + 1,6-anhydrous-N-Acetylmuramate  (cytosol)
   Genes: k141_14_16
   MetaNetX MNXR95550

10. N-acetylglucosamine kinase, EC 2.7.1.59
   N-Acetyl-D-glucosamine + ATP => N-Acetyl-D-glucosamine 6-phosphate + ADP + H+  (cytosol)
   Rhea 17417, 17418; KEGG R01201; MetaNetX MNXR95249

11. 1,6-anhydrous-N-Acetylmuramate kinase
   1,6-anhydrous-N-Acetylmuramate + ATP + H2O => N-acetylmuramate 6-phosphate + ADP + H+  (cytosol)
   MetaNetX MNXR95840

12. GlcNAc-anhMurNAc tripeptide transport in via proton symport (periplasm)
   N-Acetyl-D-glucosamine(anhydrous)N-Acetylmuramyl-tripeptide [periplasm] + H+ [periplasm] => N-Acetyl-D-glucosamine(anhydrous)N-Acetylmuramyl-tripeptide [cytosol] + H+ [cytosol]
   MetaNetX MNXR95545

13. N-Acetyl-D-glucosamine(anhydrous)N-Acetylmuramyl-tripeptide beta -1,4-N-acetylglucosaminidase
   N-Acetyl-D-glucosamine(anhydrous)N-Acetylmuramyl-tripeptide + H2O => N-Acetyl-D-glucosamine + 1,6-anhydrous-N-Acetylmuramyl-tripeptide  (cytosol)
   Genes: k141_14_16
   MetaNetX MNXR95544

14. Anhydrous-N-Acetylmuramyl-tripeptide amidase
   1,6-anhydrous-N-Acetylmuramyl-tripeptide + H2O => L-alanine-D-glutamate-meso-2,6-diaminoheptanedioate + 1,6-anhydrous-N-Acetylmuramate  (cytosol)
   MetaNetX MNXR95792

15. N-Acetyl-D-glucosamine(anhydrous)N-Acetylmuramyl-tetrapeptide amidase (periplasm)
   N-Acetyl-D-glucosamine(anhydrous)N-Acetylmuramyl-tetrapeptide + H2O => L-alanine-D-glutamate-meso-2,6-diaminoheptanedioate-D-alanine + N-Acetyl-D-glucosamine(anhydrous)N-Acetylmuramic acid  (periplasm)
   MetaNetX MNXR95546

16. Tetrapeptide (LalaDgluMdapDala) transport via ABC system (periplasm)
   L-alanine-D-glutamate-meso-2,6-diaminoheptanedioate-D-alanine [periplasm] + ATP [cytosol] + H2O [cytosol] => L-alanine-D-glutamate-meso-2,6-diaminoheptanedioate-D-alanine [cytosol] + ADP [cytosol] + H+ [cytosol] + Phosphate [cytosol]
   Genes: k141_22_70 or (k141_20_585 and k141_20_586 and k141_20_588) or (k141_20_585 and k141_20_586 and k141_22_72) or (k141_20_586 and k141_20_588 and k141_22_70) or (k141_20_586 and k141_22_40 and k141_22_70) or (k141_20_586 and k141_22_70 and k141_22_72)
   MetaNetX MNXR95050

17. UDP-N-acetylmuramate:L-alanyl-gamma-D-glutamyl-meso-diaminopimelate-D-alanine ligase
   L-alanine-D-glutamate-meso-2,6-diaminoheptanedioate-D-alanine + ATP + UDP-N-acetylmuramate => ADP + H+ + Phosphate + UDP-N-acetylmuramoyl-L-alanyl-D-gamma-glutamyl-meso-2,6-diaminopimelate-D-alanine  (cytosol)
   Genes: k141_22_79
   MetaNetX MNXR143441

18. UDP-N-acetylmuramoyl-L-alanyl-D-gamma-glutamyl-meso-2,6-diaminopimelate-D-alanine L,D-carboxypeptidase
   H2O + UDP-N-acetylmuramoyl-L-alanyl-D-gamma-glutamyl-meso-2,6-diaminopimelate-D-alanine => D-Alanine + UDP-N-acetylmuramoyl-L-alanyl-D-gamma-glutamyl-meso-2,6-diaminopimelate  (cytosol)
   MetaNetX MNXR105116

19. GlcNAc-anhMurNAc tetrapeptide transport in via proton symport (periplasm)
   N-Acetyl-D-glucosamine(anhydrous)N-Acetylmuramyl-tetrapeptide [periplasm] + H+ [periplasm] => N-Acetyl-D-glucosamine(anhydrous)N-Acetylmuramyl-tetrapeptide [cytosol] + H+ [cytosol]
   MetaNetX MNXR95549

20. N-Acetyl-D-glucosamine(anhydrous)N-Acetylmuramyl-tetrapeptide beta -1,4-N-acetylglucosaminidase
   N-Acetyl-D-glucosamine(anhydrous)N-Acetylmuramyl-tetrapeptide + H2O => N-Acetyl-D-glucosamine + 1,6-anhydrous-N-Acetylmuramyl-tetrapeptide  (cytosol)
   Genes: k141_14_16
   MetaNetX MNXR95548

21. Anhydrous-N-Acetylmuramyl-tetrapeptide amidase
   1,6-anhydrous-N-Acetylmuramyl-tetrapeptide + H2O => L-alanine-D-glutamate-meso-2,6-diaminoheptanedioate-D-alanine + 1,6-anhydrous-N-Acetylmuramate  (cytosol)
   MetaNetX MNXR95793

22. Murein L,D-endopeptidase (murein5px3p) (periplasm)
   H2O + Two disacharide linked murein units, pentapeptide corsslinked tripeptide (A2pm->A2pm) (middle of chain) => Two linked disacharide pentapeptide and tripeptide murein units (uncrosslinked, middle of chain)  (periplasm)
   MetaNetX MNXR143243

Genes: k141_22_70, k141_20_585, k141_20_586, k141_20_588, k141_22_72, k141_22_40, k141_14_16, k141_20_883, k141_22_79

Subsystem: Murein Recycling